# Sulfur cycle - Conchiformibius kuhniae
KEGG pathway ckh01320
Organism: Conchiformibius kuhniae (Prokaryotes > Bacteria > Betaproteobacteria > Conchiformibius)
Projected from a reference pathway through KEGG orthologs, so not all of it need apply to this organism.
Class: Pathway map

Sulfur is one of the six most common chemical elements CHNOPS that constitute living organisms. This map shows a biogeochemical cycle of sulfur compounds and how different microorganisms are responsible for chemical transformations under different environments including atmospheric, hydrospheric and lithospheric environments. Details of chemical reactions and responsible enzymes are shown in map00920 for Sulfur metabolism. Here chemical transformations are represented by KEGG modules, including sulfur reduction from elemental sulfur to hydrogen sulfide by sulfur-reducing bacteria and archaea, sulfide oxidation from hydrogen sulfide to elemental sulfur by sulfur-oxidizing phototrophs, sulfur oxidataion from thiosulfate to sulfate by sulfur-oxidizing chemotrophs, dissimilatory sulfate reduction by sulfate-reducing bacteria and archaea, and assimilatory sulfate reduction by both prokaryotes and eukaryotes excluding animals.

## Reactions
- Hydrogen sulfide => L-Cysteine. O-Acetyl-L-serine + Hydrogen sulfide <=> L-Cysteine + Acetate (R00897, EC 2.5.1.47). Catalysed by cysteine synthase: cysK (LVJ77_01055).

## Modules complete in this genome
- Cysteine biosynthesis, serine => cysteine (M00021)
